adlupulone and adhumulone biosynthesis in Roseicyclus elongatus
Subsystem of Roseibacterium-elongatum (paromita98/RECONSTRUCTION-OF-GENOME-SCALE-METABOLIC-MODEL), a genome-scale metabolic model of Roseicyclus elongatus. It holds 3 reactions and 4 genes.

1. Acetate:CoA ligase (AMP-forming) (rxn00175_c0), EC 6.2.1.1
   ATP + CoA + Acetate => PPi + H+ + AMP + Acetyl-CoA  (cytosol)
   Genes: NZ_CP004372_1_2118668_2117061 or NZ_CP004372_1_3227041_3228984 or NZ_CP004372_1_3516932_3515064 or NZ_CP004372_1_549935_551833
   KEGG R00235; MetaNetX MNXR95413

2. ATP:acetate adenylyltransferase (rxn00226_c0), EC 6.2.1.1
   ATP + Acetate => PPi + Acetyl adenylate  (cytosol)
   Genes: NZ_CP004372_1_2118668_2117061 or NZ_CP004372_1_3227041_3228984 or NZ_CP004372_1_3516932_3515064 or NZ_CP004372_1_549935_551833
   KEGG R00316; MetaNetX MNXR105307

3. acetyl adenylate:CoA acetyltransferase (rxn00176_c0), EC 6.2.1.1
   CoA + Acetyl adenylate => H+ + AMP + Acetyl-CoA  (cytosol)
   Genes: NZ_CP004372_1_2118668_2117061 or NZ_CP004372_1_3227041_3228984 or NZ_CP004372_1_3516932_3515064 or NZ_CP004372_1_549935_551833
   KEGG R00236; MetaNetX MNXR105304

Genes: NZ_CP004372_1_2118668_2117061, NZ_CP004372_1_3227041_3228984, NZ_CP004372_1_3516932_3515064, NZ_CP004372_1_549935_551833